# Homologous recombination - Streptomyces noursei NK660
KEGG pathway salu03440
Organism: Streptomyces noursei NK660 (Prokaryotes > Bacteria > Actinomycetota > Streptomyces)
Derived from the reference map by orthology, which does not show that the pathway is active here.
Class: Genetic Information Processing > Replication and repair

Homologous recombination (HR) is essential for the accurate repair of DNA double-strand breaks (DSBs), potentially lethal lesions. HR takes place in the late S-G2 phase of the cell cycle and involves the generation of a single-stranded region of DNA, followed by strand invasion, formation of a Holliday junction, DNA synthesis using the intact strand as a template, branch migration and resolution. It is investigated that RecA/Rad51 family proteins play a central role. The breast cancer susceptibility protein Brca2 and the RecQ helicase BLM (Bloom syndrome mutated) are tumor suppressors that maintain genome integrity, at least in part, through HR.

## Genes
* DC74_4237: single-stranded DNA-binding protein [K03111]
* DC74_3194: single-strand DNA-binding protein [K03111]
* DC74_4206: DNA replication protein [K03629]
* DC74_3053: DNA repair protein RecO [K03584]
* DC74_4463: recombination protein RecR [K06187]
* DC74_5859: recombinase A [K03553]
* DC74_2471: DNA polymerase I [K02335; EC 2.7.7.7]
* DC74_1975: Holliday junction DNA helicase RuvA [K03550]
* DC74_1974: Holliday junction DNA helicase RuvB [K03551; EC 5.6.2.4]
* DC74_1976: Holliday junction resolvase [K01159; EC 3.1.21.10]
* DC74_5697: ATP-dependent DNA helicase [K03655; EC 5.6.2.4]
* DC74_3226: exodeoxyribonuclease V [K03581; EC 3.1.11.5]
* DC74_2543: DNA polymerase III subunit alpha [K02337; EC 2.7.7.7]
* DC74_1753: DNA polymerase III subunit alpha [K02337; EC 2.7.7.7]
* DC74_4208: DNA polymerase III subunit beta [K02338; EC 2.7.7.7]
* DC74_4461: DNA polymerase III subunits gamma and tau [K02343; EC 2.7.7.7]
* DC74_3093: hypothetical protein [K02340; EC 2.7.7.7]
* DC74_4519: DNA polymerase III subunit delta' [K02341; EC 2.7.7.7]
* DC74_6112: DNA polymerase III subunit epsilon [K02342; EC 2.7.7.7]
* DC74_1992: DNA polymerase III subunit epsilon [K02342; EC 2.7.7.7]
* DC74_2334: DNA polymerase III subunit epsilon [K02342; EC 2.7.7.7]
* DC74_1929: primosome assembly protein PriA [K04066; EC 5.6.2.4]
